One subsystem of Path2Models BMID000000141863, a genome-scale metabolic model of Paenibacillus polymyxa (strain E681): 2 reactions and 6 genes.
The model assigns no subsystems; reactions are grouped by the KEGG pathway of their KEGG reaction, so a group may be only a fragment of its pathway. Arrows are two-way because the pipeline did not curate directions.

1. D-alanine:D-alanine ligase (ADP-forming), EC 6.3.2.4
   H(+) + D-alanyl-D-alanine + ADP + phosphate <=> 2 D-alanine zwitterion + ATP  (intracellular)
   Genes: PPE_00716 or PPE_02001 or MetaCyc_GH6J_714_MONOMER or MetaCyc_GH6J_1995_MONOMER

2. alanine racemase, EC 5.1.1.1
   D-alanine zwitterion <=> L-alanine zwitterion  (intracellular)
   Genes: PPE_01219 or MetaCyc_GH6J_1214_MONOMER

Genes: PPE_00716, PPE_02001, MetaCyc_GH6J_714_MONOMER, MetaCyc_GH6J_1995_MONOMER, PPE_01219, MetaCyc_GH6J_1214_MONOMER

Subsystem: D-Alanine metabolism